One subsystem of Path2Models BMID000000141534, a genome-scale metabolic model of Desulfobulbus propionicus (strain ATCC 33891 / DSM 2032 / 1pr3): 16 reactions and 13 genes.
The model assigns no subsystems; reactions are grouped by the KEGG pathway of their KEGG reaction, so a group may be only a fragment of its pathway. Arrows are two-way because the pipeline did not curate directions.

- H2O + NADP(+) + 2-Polyprenyl-6-hydroxyphenol <=> H(+) + dioxygen + 2-Polyprenylphenol + NADPH in the intracellular. 2-polyprenylphenol,NADPH:oxygen oxidoreductase (6-hydroxylating), encoded by Despr_2553.
- H(+) + 4-Hydroxy-3-polyprenylbenzoate <=> CO(2) + 2-Polyprenylphenol in the intracellular. 4-hydroxy-3-polyprenylbenzoate carboxy-lyase (EC 4.1.1.-), encoded by Despr_1795.
- H(+) + 4-hydroxy-3-octaprenylbenzoate <=> CO(2) + 2-octaprenylphenol in the intracellular. 3-octaprenyl-4-hydroxybenzoate carboxy-lyase (EC 4.1.1.-), encoded by Despr_1795 or MetaCyc_GH80_1823_MONOMER or MetaCyc_GH80_3017_MONOMER.
- 3-(all-trans-octaprenyl)benzene-1,2-diol + H2O + NADP(+) <=> H(+) + 2-octaprenylphenol + dioxygen + NADPH in the intracellular. R04987 (EC 1.14.13.-), encoded by Despr_2553 or MetaCyc_GH80_2592_MONOMER.
- H(+) + Phylloquinone + S-adenosyl-L-homocysteine <=> S-adenosyl-L-methionine + demethylphylloquinone in the intracellular. R06859 (EC 2.1.1.163), encoded by Despr_1796.
- H(+) + S-adenosyl-L-homocysteine + Menaquinone <=> S-adenosyl-L-methionine + 2-Demethylmenaquinone in the intracellular. S-adenosyl-L-methione:demethylmenaquinone methyltransferase (EC 2.1.1.163), encoded by Despr_1796.
- S-adenosyl-L-homocysteine + 2-Polyprenyl-3-methyl-6-methoxy-1,4-benzoquinone <=> S-adenosyl-L-methionine + 2-Polyprenyl-6-methoxy-1,4-benzoquinone in the intracellular. R08774 (EC 2.1.1.201), encoded by Despr_1796.
- H(+) + S-adenosyl-L-homocysteine + 2-Octaprenyl-3-methyl-6-methoxy-1,4-benzoquinone <=> S-adenosyl-L-methionine + 6-methoxy-2-octaprenyl-1,4-benzoquinone in the intracellular. methyltransferase (EC 2.1.1.163, 2.1.1.201), encoded by Despr_1796.
- H(+) + 2-methoxy-6-(all-trans-octaprenyl)phenol + S-adenosyl-L-homocysteine <=> S-adenosyl-L-methionine + 3-(all-trans-octaprenyl)benzene-1,2-diol in the intracellular. S-adenosyl-L-methionine:3-(all-trans-octaprenyl)benzene-1,2-diol 2-O-methyltransferase (EC 2.1.1.222, 2.1.1.64), no gene assigned.
- 2-oxoglutarate + L-tyrosine zwitterion <=> 3-(4-hydroxyphenyl)pyruvate + L-glutamate in the intracellular. L-tyrosine:2-oxoglutarate aminotransferase (EC 2.6.1.1, 2.6.1.5, 2.6.1.57, 2.6.1.9), encoded by Despr_0862 or Despr_1050 or Despr_3168 or Despr_3306.
- H2O + futalosine <=> hypoxanthine + dehypoxanthine futalosinate in the intracellular. futalosine ribohydrolase (EC 3.2.2.26), encoded by MetaCyc_GH80_2828_MONOMER.
- 2 H(+) + cyclic dehypoxanthinylfutalosinate <=> dehypoxanthine futalosinate in the intracellular. R08588 (EC 1.21.-.-), encoded by MetaCyc_GH80_1827_MONOMER.
- H(+) + diphosphate(3-) + 4-Hydroxy-3-polyprenylbenzoate <=> 4-hydroxybenzoate + all-trans-Polyprenyl diphosphate in the intracellular. Polyisopentenylpyrolinate:4-hydroxybenzoate nonaprenyltransferase (EC 2.5.1.-, 2.5.1.39), encoded by Despr_1794.
- 4-hydroxybenzoate + all-trans-Octaprenyl diphosphate <=> diphosphate(3-) + 4-hydroxy-3-octaprenylbenzoate in the intracellular. all-trans-octaprenyl-diphosphate:4-hydroxybenzoate 3-octaprenyltransferase (EC 2.5.1.-, 2.5.1.39), encoded by Despr_1794.
- all-trans-Hexaprenyl diphosphate + 4-hydroxybenzoate <=> diphosphate(3-) + 3-hexaprenyl-4-hydroxybenzoate in the intracellular. R05616 (EC 2.5.1.-, 2.5.1.39), no gene assigned.
- H(+) + diphosphate(3-) + nonaprenyl-4-hydroxybenzoate <=> 4-hydroxybenzoate + Solanesyl diphosphate in the intracellular. solanesyl-diphosphate:4-hydroxybenzoate nonaprenyltransferase (EC 2.5.1.39), no gene assigned.

Genes: Despr_2553, MetaCyc_GH80_2592_MONOMER, Despr_1795, MetaCyc_GH80_1823_MONOMER, MetaCyc_GH80_3017_MONOMER, Despr_1794, Despr_1796, Despr_0862, Despr_1050, Despr_3168, Despr_3306, MetaCyc_GH80_2828_MONOMER, MetaCyc_GH80_1827_MONOMER

Subsystem: Ubiquinone and other terpenoid-quinone biosynthesis